Biosynthesis of amino acids - Marinobacter sp. Arc7-DN-1
KEGG pathway mara01230
Organism: Marinobacter sp. Arc7-DN-1 (Prokaryotes > Bacteria > other Gammaproteobacteria > Marinobacter)
Genes are placed on KEGG's reference pathway by orthology. The organism may not use every step.
Class: Pathway map

Valine/isoleucine biosynthesis, pyruvate => valine / 2-oxobutanoate => isoleucine (module M00019, complete in this genome):
Step 1: Pyruvate => (S)-2-Acetolactate. (S)-2-Acetolactate + CO2 <=> 2 Pyruvate (R00226, EC 2.2.1.6). Catalysed by acetolactate synthase I/II/III large subunit: D0851_09685, D0851_16445, D0851_18375, D0851_18545; acetolactate synthase I/III small subunit: D0851_16450; acetolactate synthase II small subunit: D0851_18540.
Step 2: (S)-2-Acetolactate <=> 3-Hydroxy-3-methyl-2-oxobutanoic acid (R05071, EC 1.1.1.86). Catalysed by ketol-acid reductoisomerase: D0851_16455.
Step 3: 3-Hydroxy-3-methyl-2-oxobutanoic acid => (R)-2,3-Dihydroxy-3-methylbutanoate. (R)-2,3-Dihydroxy-3-methylbutanoate + NADP+ <=> 3-Hydroxy-3-methyl-2-oxobutanoic acid + NADPH + H+ (R04440, EC 1.1.1.86). Catalysed by ketol-acid reductoisomerase: D0851_16455.
  Alternative to steps 2-3: (S)-2-Acetolactate => (R)-2,3-Dihydroxy-3-methylbutanoate. (R)-2,3-Dihydroxy-3-methylbutanoate + NADP+ <=> (S)-2-Acetolactate + NADPH + H+ (R04439, EC 1.1.1.86). Catalysed by ketol-acid reductoisomerase: D0851_16455.
Step 4: (R)-2,3-Dihydroxy-3-methylbutanoate => 3-Methyl-2-oxobutanoic acid. (R)-2,3-Dihydroxy-3-methylbutanoate <=> 3-Methyl-2-oxobutanoic acid + H2O (R04441, EC 4.2.1.9). Catalysed by dihydroxy-acid dehydratase: ilvD (D0851_10805), D0851_17040.
Step 5: 3-Methyl-2-oxobutanoic acid <=> L-Valine. L-Valine + 2-Oxoglutarate <=> 3-Methyl-2-oxobutanoic acid + L-Glutamate (R01214, EC 2.6.1.42). Catalysed by branched-chain amino acid aminotransferase: D0851_15965.
Step 6: New starting compound: 2-Oxobutanoate => (S)-2-Aceto-2-hydroxybutanoate. Pyruvate + 2-Oxobutanoate <=> (S)-2-Aceto-2-hydroxybutanoate + CO2 (R08648, EC 2.2.1.6). Catalysed by acetolactate synthase I/II/III large subunit: D0851_09685, D0851_16445, D0851_18375, D0851_18545; acetolactate synthase I/III small subunit: D0851_16450; acetolactate synthase II small subunit: D0851_18540.
Step 7: (S)-2-Aceto-2-hydroxybutanoate <=> (R)-3-Hydroxy-3-methyl-2-oxopentanoate (R05069, EC 1.1.1.86). Catalysed by ketol-acid reductoisomerase: D0851_16455.
Step 8: (R)-3-Hydroxy-3-methyl-2-oxopentanoate => (R)-2,3-Dihydroxy-3-methylpentanoate. (R)-2,3-Dihydroxy-3-methylpentanoate + NADP+ <=> (R)-3-Hydroxy-3-methyl-2-oxopentanoate + NADPH + H+ (R05068, EC 1.1.1.86). Catalysed by ketol-acid reductoisomerase: D0851_16455.
Step 9: (R)-2,3-Dihydroxy-3-methylpentanoate => (S)-3-Methyl-2-oxopentanoic acid. (R)-2,3-Dihydroxy-3-methylpentanoate <=> (S)-3-Methyl-2-oxopentanoic acid + H2O (R05070, EC 4.2.1.9). Catalysed by dihydroxy-acid dehydratase: ilvD, D0851_17040.
Step 10: (S)-3-Methyl-2-oxopentanoic acid <=> L-Isoleucine. L-Isoleucine + 2-Oxoglutarate <=> (S)-3-Methyl-2-oxopentanoic acid + L-Glutamate (R02199, EC 2.6.1.42). Catalysed by branched-chain amino acid aminotransferase: D0851_15965.

Lysine biosynthesis, succinyl-DAP pathway, aspartate => lysine (module M00016, complete in this genome):
Step 1: L-Aspartate => 4-Phospho-L-aspartate. ATP + L-Aspartate <=> ADP + 4-Phospho-L-aspartate (R00480, EC 2.7.2.4). Catalysed by aspartate kinase: D0851_11650, D0851_20025.
Step 2: 4-Phospho-L-aspartate => L-Aspartate 4-semialdehyde. L-Aspartate 4-semialdehyde + Orthophosphate + NADP+ <=> 4-Phospho-L-aspartate + NADPH + H+ (R02291, EC 1.2.1.11). Catalysed by aspartate-semialdehyde dehydrogenase: asd (D0851_02660).
Step 3: L-Aspartate 4-semialdehyde => (2S,4S)-4-Hydroxy-2,3,4,5-tetrahydrodipicolinate. L-Aspartate 4-semialdehyde + Pyruvate <=> (2S,4S)-4-Hydroxy-2,3,4,5-tetrahydrodipicolinate + H2O (R10147, EC 4.3.3.7). Catalysed by 4-hydroxy-tetrahydrodipicolinate synthase: D0851_03360.
Step 4: (2S,4S)-4-Hydroxy-2,3,4,5-tetrahydrodipicolinate => 2,3,4,5-Tetrahydrodipicolinate. 2,3,4,5-Tetrahydrodipicolinate + NAD+ + H2O <=> (2S,4S)-4-Hydroxy-2,3,4,5-tetrahydrodipicolinate + NADH + H+ (R04198, EC 1.17.1.8). Catalysed by 4-hydroxy-tetrahydrodipicolinate reductase: D0851_09400. Alternatively: 2,3,4,5-Tetrahydrodipicolinate + NADP+ + H2O <=> (2S,4S)-4-Hydroxy-2,3,4,5-tetrahydrodipicolinate + NADPH + H+ (R04199, EC 1.17.1.8). Catalysed by 4-hydroxy-tetrahydrodipicolinate reductase: D0851_09400.
Step 5: 2,3,4,5-Tetrahydrodipicolinate => N-Succinyl-2-L-amino-6-oxoheptanedioate. Succinyl-CoA + 2,3,4,5-Tetrahydrodipicolinate + H2O <=> CoA + N-Succinyl-2-L-amino-6-oxoheptanedioate (R04365, EC 2.3.1.117). Catalysed by 2,3,4,5-tetrahydropyridine-2,6-dicarboxylate N-succinyltransferase: dapD (D0851_19220).
Step 6: N-Succinyl-2-L-amino-6-oxoheptanedioate => N-Succinyl-LL-2,6-diaminoheptanedioate. N-Succinyl-LL-2,6-diaminoheptanedioate + 2-Oxoglutarate <=> N-Succinyl-2-L-amino-6-oxoheptanedioate + L-Glutamate (R04475, EC 2.6.1.17). Catalysed by N-succinyldiaminopimelate aminotransferase: dapC (D0851_19230).
Step 7: N-Succinyl-LL-2,6-diaminoheptanedioate => LL-2,6-Diaminoheptanedioate. N-Succinyl-LL-2,6-diaminoheptanedioate + H2O <=> Succinate + LL-2,6-Diaminoheptanedioate (R02734, EC 3.5.1.18). Catalysed by succinyl-diaminopimelate desuccinylase: D0851_19215.
Step 8: LL-2,6-Diaminoheptanedioate <=> meso-2,6-Diaminoheptanedioate (R02735, EC 5.1.1.7). Catalysed by diaminopimelate epimerase: D0851_14960.
Step 9: meso-2,6-Diaminoheptanedioate => L-Lysine. meso-2,6-Diaminoheptanedioate <=> L-Lysine + CO2 (R00451, EC 4.1.1.20). Catalysed by diaminopimelate decarboxylase: lysA (D0851_14955).

Histidine biosynthesis, PRPP => histidine (module M00026, complete in this genome):
Step 1: 5-Phospho-alpha-D-ribose 1-diphosphate => 1-(5-Phospho-D-ribosyl)-ATP. 1-(5-Phospho-D-ribosyl)-ATP + Diphosphate <=> ATP + 5-Phospho-alpha-D-ribose 1-diphosphate (R01071, EC 2.4.2.17). Catalysed by ATP phosphoribosyltransferase: D0851_05735; ATP phosphoribosyltransferase regulatory subunit: D0851_06050.
Step 2: 1-(5-Phospho-D-ribosyl)-ATP => Phosphoribosyl-AMP. 1-(5-Phospho-D-ribosyl)-ATP + H2O <=> Phosphoribosyl-AMP + Diphosphate (R04035, EC 3.6.1.31). Catalysed by phosphoribosyl-ATP pyrophosphohydrolase: D0851_10010.
Step 3: Phosphoribosyl-AMP => 5-(5-Phospho-D-ribosylaminoformimino)-1-(5-phosphoribosyl)-imidazole-4-carboxamide. Phosphoribosyl-AMP + H2O <=> 5-(5-Phospho-D-ribosylaminoformimino)-1-(5-phosphoribosyl)-imidazole-4-carboxamide (R04037, EC 3.5.4.19). Catalysed by phosphoribosyl-AMP cyclohydrolase: D0851_10005.
Step 4: 5-(5-Phospho-D-ribosylaminoformimino)-1-(5-phosphoribosyl)-imidazole-4-carboxamide <=> N-(5'-Phospho-D-1'-ribulosylformimino)-5-amino-1-(5''-phospho-D-ribosyl)-4-imidazolecarboxamide (R04640, EC 5.3.1.16). Catalysed by phosphoribosylformimino-5-aminoimidazole carboxamide ribotide isomerase: hisA (D0851_09025).
Step 5: N-(5'-Phospho-D-1'-ribulosylformimino)-5-amino-1-(5''-phospho-D-ribosyl)-4-imidazolecarboxamide => D-erythro-1-(Imidazol-4-yl)glycerol 3-phosphate. N-(5'-Phospho-D-1'-ribulosylformimino)-5-amino-1-(5''-phospho-D-ribosyl)-4-imidazolecarboxamide + L-Glutamine <=> D-erythro-1-(Imidazol-4-yl)glycerol 3-phosphate + 1-(5'-Phosphoribosyl)-5-amino-4-imidazolecarboxamide + L-Glutamate (R04558, EC 4.3.2.10). Catalysed by imidazole glycerol-phosphate synthase subunit HisF: hisF (D0851_09020); imidazole glycerol-phosphate synthase subunit HisH: hisH (D0851_09030).
Step 6: D-erythro-1-(Imidazol-4-yl)glycerol 3-phosphate => 3-(Imidazol-4-yl)-2-oxopropyl phosphate. D-erythro-1-(Imidazol-4-yl)glycerol 3-phosphate <=> 3-(Imidazol-4-yl)-2-oxopropyl phosphate + H2O (R03457, EC 4.2.1.19). Catalysed by imidazoleglycerol-phosphate dehydratase: hisB (D0851_09035).
Step 7: 3-(Imidazol-4-yl)-2-oxopropyl phosphate => L-Histidinol phosphate. L-Histidinol phosphate + 2-Oxoglutarate <=> 3-(Imidazol-4-yl)-2-oxopropyl phosphate + L-Glutamate (R03243, EC 2.6.1.9). Catalysed by histidinol-phosphate aminotransferase: D0851_00255, D0851_05725.
Step 8: L-Histidinol phosphate => L-Histidinol. L-Histidinol phosphate + H2O <=> L-Histidinol + Orthophosphate (R03013, EC 3.1.3.15). Catalysed by histidinol-phosphatase: D0851_16100.
Step 9: L-Histidinol => L-Histidinal. L-Histidinol + NAD+ <=> L-Histidinal + NADH + H+ (R03012, EC 1.1.1.23). Catalysed by histidinol dehydrogenase: hisD (D0851_05730).
Step 10: L-Histidinal => L-Histidine. L-Histidinal + H2O + NAD+ <=> L-Histidine + NADH + H+ (R01163, EC 1.1.1.23). Catalysed by histidinol dehydrogenase: hisD.

Shikimate pathway, phosphoenolpyruvate + erythrose-4P => chorismate (module M00022, complete in this genome):
Step 1: Phosphoenolpyruvate + D-Erythrose 4-phosphate => 2-Dehydro-3-deoxy-D-arabino-heptonate 7-phosphate. Phosphoenolpyruvate + D-Erythrose 4-phosphate + H2O <=> 2-Dehydro-3-deoxy-D-arabino-heptonate 7-phosphate + Orthophosphate (R01826, EC 2.5.1.54). Catalysed by 3-deoxy-7-phosphoheptulonate synthase: D0851_02575, D0851_10300; 3-deoxy-7-phosphoheptulonate synthase: D0851_04470.
Step 2: 2-Dehydro-3-deoxy-D-arabino-heptonate 7-phosphate => 3-Dehydroquinate. 2-Dehydro-3-deoxy-D-arabino-heptonate 7-phosphate <=> 3-Dehydroquinate + Orthophosphate (R03083, EC 4.2.3.4). Catalysed by 3-dehydroquinate synthase: D0851_16195.
Step 3: 3-Dehydroquinate => 3-Dehydroshikimate. 3-Dehydroquinate <=> 3-Dehydroshikimate + H2O (R03084, EC 4.2.1.10). Catalysed by 3-dehydroquinate dehydratase II: aroQ (D0851_10120).
Step 4: 3-Dehydroshikimate => Shikimate. Shikimate + NADP+ <=> 3-Dehydroshikimate + NADPH + H+ (R02413, EC 1.1.1.25). Catalysed by shikimate dehydrogenase: D0851_12310.
Step 5: Shikimate => Shikimate 3-phosphate. ATP + Shikimate <=> ADP + Shikimate 3-phosphate (R02412, EC 2.7.1.71). Catalysed by shikimate kinase: D0851_06785, aroK (D0851_16190).
Step 6: Shikimate 3-phosphate => 5-O-(1-Carboxyvinyl)-3-phosphoshikimate. Phosphoenolpyruvate + Shikimate 3-phosphate <=> Orthophosphate + 5-O-(1-Carboxyvinyl)-3-phosphoshikimate (R03460, EC 2.5.1.19). Catalysed by cyclohexadieny/prephenate dehydrogenase / 3-phosphoshikimate 1-carboxyvinyltransferase: D0851_00260.
Step 7: 5-O-(1-Carboxyvinyl)-3-phosphoshikimate => Chorismate. 5-O-(1-Carboxyvinyl)-3-phosphoshikimate <=> Chorismate + Orthophosphate (R01714, EC 4.2.3.5). Catalysed by chorismate synthase: D0851_02690.

Glycolysis, core module involving three-carbon compounds (module M00002, complete in this genome):
Step 1: Glycerone phosphate <=> D-Glyceraldehyde 3-phosphate. D-Glyceraldehyde 3-phosphate <=> Glycerone phosphate (R01015, EC 5.3.1.1). Catalysed by triosephosphate isomerase (TIM): D0851_03960, D0851_09355.
Step 2: D-Glyceraldehyde 3-phosphate <=> 3-Phospho-D-glyceroyl phosphate. D-Glyceraldehyde 3-phosphate + Orthophosphate + NAD+ <=> 3-Phospho-D-glyceroyl phosphate + NADH + H+ (R01061, EC 1.2.1.12, 1.2.1.59). Catalysed by glyceraldehyde 3-phosphate dehydrogenase (phosphorylating): gap (D0851_04045), D0851_04525; glyceraldehyde-3-phosphate dehydrogenase (NAD(P)+) (phosphorylating): D0851_08505. Alternatively: D-Glyceraldehyde 3-phosphate + Orthophosphate + NADP+ <=> 3-Phospho-D-glyceroyl phosphate + NADPH + H+ (R01063, EC 1.2.1.59). Catalysed by glyceraldehyde-3-phosphate dehydrogenase (NAD(P)+) (phosphorylating): D0851_08505.
Step 3: 3-Phospho-D-glyceroyl phosphate <=> 3-Phospho-D-glycerate. ATP + 3-Phospho-D-glycerate <=> ADP + 3-Phospho-D-glyceroyl phosphate (R01512, EC 2.7.2.3). Catalysed by phosphoglycerate kinase: D0851_07905.
Step 4: 3-Phospho-D-glycerate <=> 2-Phospho-D-glycerate. 2-Phospho-D-glycerate <=> 3-Phospho-D-glycerate (R01518, EC 5.4.2.12). Catalysed by 2,3-bisphosphoglycerate-independent phosphoglycerate mutase: D0851_09000.
Step 5: 2-Phospho-D-glycerate <=> Phosphoenolpyruvate. 2-Phospho-D-glycerate <=> Phosphoenolpyruvate + H2O (R00658, EC 4.2.1.11). Catalysed by enolase 1/2/3: D0851_03965, D0851_19805.
Step 6: Phosphoenolpyruvate => Pyruvate. ATP + Pyruvate <=> ADP + Phosphoenolpyruvate (R00200, EC 2.7.1.40). Catalysed by pyruvate kinase: pyk (D0851_04050).

Tryptophan biosynthesis, chorismate => tryptophan (module M00023, complete in this genome):
Step 1: Chorismate => Anthranilate. Chorismate + Ammonia <=> Anthranilate + Pyruvate + H2O (R00985, EC 4.1.3.27). Catalysed by anthranilate synthase component I: D0851_10450; anthranilate synthase component II: D0851_10455. Alternatively: Chorismate + L-Glutamine <=> Anthranilate + Pyruvate + L-Glutamate (R00986, EC 4.1.3.27). Catalysed by anthranilate synthase component I: D0851_10450; anthranilate synthase component II: D0851_10455.
Step 2: Anthranilate => N-(5-Phospho-D-ribosyl)anthranilate. N-(5-Phospho-D-ribosyl)anthranilate + Diphosphate <=> Anthranilate + 5-Phospho-alpha-D-ribose 1-diphosphate (R01073, EC 2.4.2.18). Catalysed by anthranilate phosphoribosyltransferase: trpD (D0851_10460).
Step 3: N-(5-Phospho-D-ribosyl)anthranilate <=> 1-(2-Carboxyphenylamino)-1-deoxy-D-ribulose 5-phosphate (R03509, EC 5.3.1.24). Catalysed by phosphoribosylanthranilate isomerase: D0851_02645.
Step 4: 1-(2-Carboxyphenylamino)-1-deoxy-D-ribulose 5-phosphate => Indoleglycerol phosphate. 1-(2-Carboxyphenylamino)-1-deoxy-D-ribulose 5-phosphate <=> Indoleglycerol phosphate + CO2 + H2O (R03508, EC 4.1.1.48). Catalysed by indole-3-glycerol phosphate synthase: trpC (D0851_10465).
Step 5: Indoleglycerol phosphate => L-Tryptophan. L-Serine + Indoleglycerol phosphate <=> L-Tryptophan + D-Glyceraldehyde 3-phosphate + H2O (R02722, EC 4.2.1.20). Catalysed by tryptophan synthase alpha chain: D0851_02635; tryptophan synthase beta chain: trpB (D0851_02640); tryptophan synthase beta chain: D0851_08015.

Threonine biosynthesis, aspartate => homoserine => threonine (module M00018, complete in this genome):
Step 1: L-Aspartate => 4-Phospho-L-aspartate. Reaction R00480 (D0851_11650, D0851_20025), as in step 1 of module M00016.
Step 2: 4-Phospho-L-aspartate => L-Aspartate 4-semialdehyde. Reaction R02291 (asd), as in step 2 of module M00016.
Step 3: L-Aspartate 4-semialdehyde => L-Homoserine. L-Homoserine + NAD+ <=> L-Aspartate 4-semialdehyde + NADH + H+ (R01773, EC 1.1.1.3). Catalysed by homoserine dehydrogenase: D0851_17585. Alternatively: L-Homoserine + NADP+ <=> L-Aspartate 4-semialdehyde + NADPH + H+ (R01775, EC 1.1.1.3). Catalysed by homoserine dehydrogenase: D0851_17585.
Step 4: L-Homoserine => O-Phospho-L-homoserine. ATP + L-Homoserine <=> ADP + O-Phospho-L-homoserine (R01771, EC 2.7.1.39). Catalysed by phosphoserine / homoserine phosphotransferase: thrH (D0851_02755).
Step 5: O-Phospho-L-homoserine => L-Threonine. O-Phospho-L-homoserine + H2O <=> L-Threonine + Orthophosphate (R01466, EC 4.2.3.1). Catalysed by threonine synthase: D0851_17590.

Pentose phosphate pathway, non-oxidative phase, fructose-6P => ribose-5P (module M00007, complete in this genome):
Step 1: D-Fructose 6-phosphate + D-Glyceraldehyde 3-phosphate <=> D-Erythrose 4-phosphate + D-Xylulose 5-phosphate (R01067, EC 2.2.1.1). Catalysed by transketolase: tkt (D0851_07915).
Step 2: D-Erythrose 4-phosphate + D-Fructose 6-phosphate <=> Sedoheptulose 7-phosphate + D-Glyceraldehyde 3-phosphate. Sedoheptulose 7-phosphate + D-Glyceraldehyde 3-phosphate <=> D-Erythrose 4-phosphate + D-Fructose 6-phosphate (R08575, EC 2.2.1.2). Catalysed by transaldolase: tal (D0851_04460).
Step 3: Sedoheptulose 7-phosphate + D-Glyceraldehyde 3-phosphate <=> D-Ribose 5-phosphate + D-Xylulose 5-phosphate (R01641, EC 2.2.1.1). Catalysed by transketolase: tkt.
Step 4: D-Xylulose 5-phosphate <=> D-Ribulose 5-phosphate. D-Ribulose 5-phosphate <=> D-Xylulose 5-phosphate (R01529, EC 5.1.3.1). Catalysed by ribulose-phosphate 3-epimerase: D0851_10440.
Step 5: D-Ribulose 5-phosphate <=> D-Ribose 5-phosphate. D-Ribose 5-phosphate <=> D-Ribulose 5-phosphate (R01056, EC 5.3.1.6). Catalysed by ribose 5-phosphate isomerase A: rpiA (D0851_10085).

Serine biosynthesis, glycerate-3P => serine (module M00020, complete in this genome):
Step 1: 3-Phospho-D-glycerate <=> 3-Phosphonooxypyruvate. 3-Phospho-D-glycerate + NAD+ <=> 3-Phosphonooxypyruvate + NADH + H+ (R01513, EC 1.1.1.95). Catalysed by D-3-phosphoglycerate dehydrogenase / 2-oxoglutarate reductase: D0851_06305.
Step 2: 3-Phosphonooxypyruvate <=> O-Phospho-L-serine. O-Phospho-L-serine + 2-Oxoglutarate <=> 3-Phosphonooxypyruvate + L-Glutamate (R04173, EC 2.6.1.52). Catalysed by phosphoserine aminotransferase: D0851_00245, D0851_08195.
Step 3: O-Phospho-L-serine => L-Serine. O-Phospho-L-serine + H2O <=> L-Serine + Orthophosphate (R00582, EC 3.1.3.3). Catalysed by phosphoserine phosphatase: serB (D0851_06155); phosphoserine / homoserine phosphotransferase: thrH.

Citrate cycle, first carbon oxidation, oxaloacetate => 2-oxoglutarate (module M00010, complete in this genome):
Step 1: Oxaloacetate + Acetyl-CoA => Citrate. Citrate + CoA <=> Acetyl-CoA + H2O + Oxaloacetate (R00351, EC 2.3.3.1, 2.3.3.5). Catalysed by citrate synthase: gltA (D0851_00935); 2-methylcitrate synthase: D0851_03265.
Step 2: Citrate => Isocitrate. Citrate <=> cis-Aconitate + H2O (R01325, EC 4.2.1.3). Catalysed by aconitate hydratase 2 / 2-methylisocitrate dehydratase: D0851_04205; aconitate hydratase A / 2-methylisocitrate dehydratase: acnA (D0851_11170). Then: Isocitrate <=> cis-Aconitate + H2O (R01900, EC 4.2.1.3). Catalysed by aconitate hydratase 2 / 2-methylisocitrate dehydratase: D0851_04205; aconitate hydratase A / 2-methylisocitrate dehydratase: acnA. Alternatively: Citrate <=> Isocitrate (R01324, EC 4.2.1.3). Catalysed by aconitate hydratase 2 / 2-methylisocitrate dehydratase: D0851_04205; aconitate hydratase A / 2-methylisocitrate dehydratase: acnA.
Step 3: Isocitrate => 2-Oxoglutarate. Isocitrate + NADP+ <=> Oxalosuccinate + NADPH + H+ (R01899, EC 1.1.1.42). Catalysed by isocitrate dehydrogenase: D0851_12115. Then: Oxalosuccinate <=> 2-Oxoglutarate + CO2 (R00268, EC 1.1.1.42). Catalysed by isocitrate dehydrogenase: D0851_12115. Alternatively: Isocitrate + NADP+ <=> 2-Oxoglutarate + CO2 + NADPH + H+ (R00267, EC 1.1.1.42). Catalysed by isocitrate dehydrogenase: D0851_12115.

Proline biosynthesis, glutamate => proline (module M00015, complete in this genome):
Step 1: L-Glutamate => L-Glutamyl 5-phosphate. ATP + L-Glutamate <=> ADP + L-Glutamyl 5-phosphate (R00239, EC 2.7.2.11). Catalysed by glutamate 5-kinase: D0851_16325.
Step 2: L-Glutamyl 5-phosphate => L-Glutamate 5-semialdehyde. L-Glutamate 5-semialdehyde + Orthophosphate + NADP+ <=> L-Glutamyl 5-phosphate + NADPH + H+ (R03313, EC 1.2.1.41). Catalysed by glutamate-5-semialdehyde dehydrogenase: D0851_17070.
Step 3: L-Glutamate 5-semialdehyde => (S)-1-Pyrroline-5-carboxylate. L-Glutamate 5-semialdehyde <=> (S)-1-Pyrroline-5-carboxylate + H2O (R03314). Non-enzymatic.
Step 4: (S)-1-Pyrroline-5-carboxylate => L-Proline. L-Proline + NADP+ <=> (S)-1-Pyrroline-5-carboxylate + NADPH + H+ (R01251, EC 1.5.1.2). Catalysed by pyrroline-5-carboxylate reductase: D0851_15130.

Arginine biosynthesis, ornithine => arginine (module M00844, complete in this genome):
Step 1: Carbamoyl phosphate + L-Ornithine => L-Citrulline. Carbamoyl phosphate + L-Ornithine <=> Orthophosphate + L-Citrulline (R01398, EC 2.1.3.3). Catalysed by ornithine carbamoyltransferase: D0851_13950, argF (D0851_17515).
Step 2: L-Citrulline + L-Aspartate => N-(L-Arginino)succinate. ATP + L-Citrulline + L-Aspartate <=> AMP + Diphosphate + N-(L-Arginino)succinate (R01954, EC 6.3.4.5). Catalysed by argininosuccinate synthase: D0851_05175.
Step 3: N-(L-Arginino)succinate => L-Arginine + Fumarate. N-(L-Arginino)succinate <=> Fumarate + L-Arginine (R01086, EC 4.3.2.1). Catalysed by argininosuccinate lyase: argH (D0851_14935).

Cysteine biosynthesis, serine => cysteine (module M00021, complete in this genome):
Step 1: L-Serine => O-Acetyl-L-serine. L-Serine + Acetyl-CoA <=> O-Acetyl-L-serine + CoA (R00586, EC 2.3.1.30). Catalysed by serine O-acetyltransferase: cysE (D0851_00775).
Step 2: O-Acetyl-L-serine + Hydrogen sulfide => L-Cysteine. O-Acetyl-L-serine + Hydrogen sulfide <=> L-Cysteine + Acetate (R00897, EC 2.5.1.47). Catalysed by cysteine synthase: cysK (D0851_11255), D0851_11800.

Methionine biosynthesis, aspartate => homoserine => methionine (module M00017, partly present):
Step 1: L-Aspartate => 4-Phospho-L-aspartate. Reaction R00480 (D0851_11650, D0851_20025), as in step 1 of module M00016.
Step 2: 4-Phospho-L-aspartate => L-Aspartate 4-semialdehyde. Reaction R02291 (asd), as in step 2 of module M00016.
Step 3: L-Aspartate 4-semialdehyde => L-Homoserine. Reaction R01773 (D0851_17585), as in step 3 of module M00018. Alternatively: Reaction R01775 (D0851_17585), as in step 3 of module M00018.
Step 4: L-Homoserine => O-Succinyl-L-homoserine. Succinyl-CoA + L-Homoserine <=> CoA + O-Succinyl-L-homoserine (R01777, EC 2.3.1.46). Catalysed by homoserine O-acetyltransferase/O-succinyltransferase: D0851_15115.
Step 5: O-Succinyl-L-homoserine => L-Cystathionine. Reaction R03260. No gene is listed for this step.
Step 6: From the product of step 3: L-Homoserine => O-Phospho-L-homoserine. Reaction R01771 (thrH), as in step 4 of module M00018.
Step 7: O-Phospho-L-homoserine => L-Cystathionine. Reaction R13363. No gene is listed for this step.
Step 8: L-Cystathionine => L-Homocysteine. L-Cystathionine + H2O <=> L-Homocysteine + Ammonia + Pyruvate (R01286, EC 4.4.1.13). Catalysed by cysteine-S-conjugate beta-lyase: D0851_13060.
Step 9: L-Homocysteine => L-Methionine. 5-Methyltetrahydrofolate + L-Homocysteine <=> Tetrahydrofolate + L-Methionine (R00946, EC 2.1.1.13). Catalysed by 5-methyltetrahydrofolate--homocysteine methyltransferase: D0851_02475. Alternatively: 5-Methyltetrahydropteroyltri-L-glutamate + L-Homocysteine <=> Tetrahydropteroyltri-L-glutamate + L-Methionine (R04405, EC 2.1.1.14). Catalysed by 5-methyltetrahydropteroyltriglutamate--homocysteine methyltransferase: D0851_16080.

Arginine biosynthesis, glutamate => acetylcitrulline => arginine (module M00845, partly present):
Step 1: L-Glutamate => N-Acetyl-L-glutamate. Acetyl-CoA + L-Glutamate <=> CoA + N-Acetyl-L-glutamate (R00259, EC 2.3.1.1). Catalysed by glutamate N-acetyltransferase / amino-acid N-acetyltransferase: argJ (D0851_16690); amino-acid N-acetyltransferase: D0851_10575.
Step 2: N-Acetyl-L-glutamate => N-Acetyl-L-glutamate 5-phosphate. ATP + N-Acetyl-L-glutamate <=> ADP + N-Acetyl-L-glutamate 5-phosphate (R02649, EC 2.7.2.8). Catalysed by acetylglutamate kinase: argB (D0851_10590).
Step 3: N-Acetyl-L-glutamate 5-phosphate => N-Acetyl-L-glutamate 5-semialdehyde. N-Acetyl-L-glutamate 5-semialdehyde + Orthophosphate + NADP+ <=> N-Acetyl-L-glutamate 5-phosphate + NADPH + H+ (R03443, EC 1.2.1.38). Catalysed by N-acetyl-gamma-glutamyl-phosphate reductase: D0851_15475.
Step 4: N-Acetyl-L-glutamate 5-semialdehyde => N-Acetylornithine. Reaction R02283. No gene is listed for this step.
Step 5: N-Acetylornithine + Carbamoyl phosphate => N-Acetyl-L-citrulline. Reaction R07245. No gene is listed for this step.
Step 6: N-Acetyl-L-citrulline => L-Citrulline. N-Acetyl-L-citrulline + H2O <=> Acetate + L-Citrulline (R09107, EC 3.5.1.16). Catalysed by acetylornithine deacetylase: D0851_10580.
Step 7: L-Citrulline + L-Aspartate => N-(L-Arginino)succinate. Reaction R01954 (D0851_05175), as in step 2 of module M00844.
Step 8: N-(L-Arginino)succinate => L-Arginine + Fumarate. Reaction R01086 (argH), as in step 3 of module M00844.

Ornithine biosynthesis, glutamate => ornithine (module M00028, partly present):
Step 1: L-Glutamate => N-Acetyl-L-glutamate. Reaction R00259 (argJ, D0851_10575), as in step 1 of module M00845.
Step 2: N-Acetyl-L-glutamate => N-Acetyl-L-glutamate 5-phosphate. Reaction R02649 (argB), as in step 2 of module M00845.
Step 3: N-Acetyl-L-glutamate 5-phosphate => N-Acetyl-L-glutamate 5-semialdehyde. Reaction R03443 (D0851_15475), as in step 3 of module M00845.
Step 4: N-Acetyl-L-glutamate 5-semialdehyde => N-Acetylornithine. Reaction R02283. No gene is listed for this step.
Step 5: N-Acetylornithine => L-Ornithine. N-Acetylornithine + H2O <=> Acetate + L-Ornithine (R00669, EC 3.5.1.16). Catalysed by acetylornithine deacetylase: D0851_10580. Alternatively: N-Acetylornithine + L-Glutamate <=> L-Ornithine + N-Acetyl-L-glutamate (R02282, EC 2.3.1.35). Catalysed by glutamate N-acetyltransferase / amino-acid N-acetyltransferase: argJ.

Isoleucine biosynthesis, pyruvate => 2-oxobutanoate (module M00535, partly present):
Step 1: Pyruvate => (R)-2-Methylmalate. Reaction R07399. No gene is listed for this step.
Step 2: (R)-2-Methylmalate => 2-Methylmaleate. (R)-2-Methylmalate <=> 2-Methylmaleate + H2O (R03896, EC 4.2.1.35). Catalysed by 3-isopropylmalate/(R)-2-methylmalate dehydratase large subunit: leuC (D0851_02675); 3-isopropylmalate/(R)-2-methylmalate dehydratase small subunit: leuD (D0851_02670).
Step 3: 2-Methylmaleate => D-erythro-3-Methylmalate. 2-Methylmaleate + H2O <=> D-erythro-3-Methylmalate (R03898, EC 4.2.1.35). Catalysed by 3-isopropylmalate/(R)-2-methylmalate dehydratase large subunit: leuC; 3-isopropylmalate/(R)-2-methylmalate dehydratase small subunit: leuD.
Step 4: D-erythro-3-Methylmalate => 2-Oxobutanoate. 2-Oxobutanoate + CO2 + NADH + H+ <=> D-erythro-3-Methylmalate + NAD+ (R00994, EC 1.1.1.85). Catalysed by 3-isopropylmalate dehydrogenase: leuB (D0851_02665).

Tyrosine biosynthesis, chorismate => arogenate => tyrosine (module M00040, partly present):
Step 1: Chorismate <=> Prephenate (R01715, EC 5.4.99.5). Catalysed by chorismate mutase / prephenate dehydratase: D0851_00250.
Step 2: Prephenate => L-Arogenate. Reaction R01731. No gene is listed for this step.
Step 3: L-Arogenate => L-Tyrosine. L-Arogenate + NAD+ <=> L-Tyrosine + CO2 + NADH + H+ (R00732, EC 1.3.1.43). Catalysed by cyclohexadieny/prephenate dehydrogenase / 3-phosphoshikimate 1-carboxyvinyltransferase: D0851_00260.

Formaldehyde assimilation, ribulose monophosphate pathway (module M00345, partly present):
Step 1: D-Ribulose 5-phosphate + Formaldehyde <=> D-arabino-Hex-3-ulose 6-phosphate. Reaction R05338. No gene is listed for this step.
Step 2: D-arabino-Hex-3-ulose 6-phosphate <=> D-Fructose 6-phosphate. Reaction R05339. No gene is listed for this step.
Step 3: D-Fructose 6-phosphate <=> D-Fructose 1,6-bisphosphate. ATP + D-Fructose 6-phosphate <=> ADP + D-Fructose 1,6-bisphosphate (R00756, EC 2.7.1.11). Catalysed by 6-phosphofructokinase 2: D0851_00180; ATP-dependent phosphofructokinase / diphosphate-dependent phosphofructokinase: D0851_17135.
Step 4: D-Fructose 1,6-bisphosphate <=> D-Glyceraldehyde 3-phosphate. D-Fructose 1,6-bisphosphate <=> Glycerone phosphate + D-Glyceraldehyde 3-phosphate (R01068, EC 4.1.2.13). Catalysed by fructose-bisphosphate aldolase, class I: D0851_00435; fructose-bisphosphate aldolase, class II: D0851_07900.

Further reactions:
  L-Threonine => 2-Oxobutanoate. L-Threonine <=> 2-Oxobutanoate + Ammonia (R00996, EC 4.3.1.19). Catalysed by threonine dehydratase: ilvA (D0851_10080).
  L-Methionine => S-Adenosyl-L-methionine. Orthophosphate + Diphosphate + S-Adenosyl-L-methionine <=> ATP + L-Methionine + H2O (R00177, EC 2.5.1.6). Catalysed by S-adenosylmethionine synthetase: D0851_07925.
  Prephenate => Phenylpyruvate. Prephenate <=> Phenylpyruvate + H2O + CO2 (R01373, EC 4.2.1.51). Catalysed by chorismate mutase / prephenate dehydratase: D0851_00250.
  Phenylpyruvate => L-Phenylalanine. L-Phenylalanine + 2-Oxoglutarate <=> Phenylpyruvate + L-Glutamate (R00694, EC 2.6.1.1, 2.6.1.9). Catalysed by aspartate aminotransferase: D0851_00300, D0851_10370; histidinol-phosphate aminotransferase: D0851_00255, D0851_05725.
  Prephenate => 3-(4-Hydroxyphenyl)pyruvate. Prephenate + NAD+ <=> 3-(4-Hydroxyphenyl)pyruvate + CO2 + NADH + H+ (R01728, EC 1.3.1.12). Catalysed by cyclohexadieny/prephenate dehydrogenase / 3-phosphoshikimate 1-carboxyvinyltransferase: D0851_00260.
  3-(4-Hydroxyphenyl)pyruvate => L-Tyrosine. L-Tyrosine + 2-Oxoglutarate <=> 3-(4-Hydroxyphenyl)pyruvate + L-Glutamate (R00734, EC 2.6.1.1, 2.6.1.9). Catalysed by aspartate aminotransferase: D0851_00300, D0851_10370; histidinol-phosphate aminotransferase: D0851_00255, D0851_05725.
  L-Arogenate => L-Phenylalanine. L-Arogenate <=> L-Phenylalanine + H2O + CO2 (R00691, EC 4.2.1.51). Catalysed by chorismate mutase / prephenate dehydratase: D0851_00250.
  D-Ribose 5-phosphate => 5-Phospho-alpha-D-ribose 1-diphosphate. ATP + D-Ribose 5-phosphate <=> AMP + 5-Phospho-alpha-D-ribose 1-diphosphate (R01049, EC 2.7.6.1). Catalysed by ribose-phosphate pyrophosphokinase: D0851_17285.
  L-Aspartate 4-semialdehyde => L-2,4-Diaminobutanoate. L-Glutamate + L-Aspartate 4-semialdehyde <=> 2-Oxoglutarate + L-2,4-Diaminobutanoate (R06977, EC 2.6.1.76). Catalysed by diaminobutyrate-2-oxoglutarate transaminase: ectB (D0851_11655).
  Pyruvate => Oxaloacetate. ATP + Pyruvate + HCO3- <=> ADP + Orthophosphate + Oxaloacetate (R00344, EC 6.4.1.1). Catalysed by pyruvate carboxylase subunit A: D0851_13690; pyruvate carboxylase subunit B: oadA (D0851_13695).
  3-Methyl-2-oxobutanoic acid => alpha-Isopropylmalate. alpha-Isopropylmalate + CoA <=> Acetyl-CoA + 3-Methyl-2-oxobutanoic acid + H2O (R01213, EC 2.3.3.13). Catalysed by 2-isopropylmalate synthase: leuA (D0851_03565), D0851_16505.
  alpha-Isopropylmalate => (2R,3S)-3-Isopropylmalate. (2R,3S)-3-Isopropylmalate <=> alpha-Isopropylmalate (R10170, EC 4.2.1.33). Catalysed by 3-isopropylmalate/(R)-2-methylmalate dehydratase large subunit: leuC; 3-isopropylmalate/(R)-2-methylmalate dehydratase small subunit: leuD.
  (2R,3S)-3-Isopropylmalate => 4-Methyl-2-oxopentanoate. (2R,3S)-3-Isopropylmalate + NAD+ <=> 4-Methyl-2-oxopentanoate + CO2 + NADH + H+ (R10052, EC 1.1.1.85). Catalysed by 3-isopropylmalate dehydrogenase: leuB.
  L-Aspartate <=> Oxaloacetate. L-Aspartate + 2-Oxoglutarate <=> Oxaloacetate + L-Glutamate (R00355, EC 2.6.1.1). Catalysed by aspartate aminotransferase: D0851_00300, D0851_10370.
  L-Aspartate => L-Asparagine. ATP + L-Aspartate + L-Glutamine + H2O <=> AMP + Diphosphate + L-Asparagine + L-Glutamate (R00578, EC 6.3.5.4). Catalysed by asparagine synthase (glutamine-hydrolysing): asnB (D0851_02985).
  L-Glutamate => L-Glutamine. ATP + L-Glutamate + Ammonia <=> ADP + Orthophosphate + L-Glutamine (R00253, EC 6.3.1.2). Catalysed by glutamine synthetase: glnT (D0851_09830), D0851_15895, D0851_18300.
  L-Glutamine => L-Glutamate. 2 L-Glutamate + NADP+ <=> L-Glutamine + 2-Oxoglutarate + NADPH + H+ (R00114, EC 1.4.1.13). Catalysed by glutamate synthase (NADPH) large chain: D0851_16205; glutamate synthase (NADPH) small chain: D0851_16210.
  Glycine <=> L-Serine. 5,10-Methylenetetrahydrofolate + Glycine + H2O <=> Tetrahydrofolate + L-Serine (R00945, EC 2.1.2.1). Catalysed by glycine hydroxymethyltransferase: D0851_16235.
  L-Serine => Pyruvate. L-Serine <=> Pyruvate + Ammonia (R00220, EC 4.3.1.17, 4.3.1.19). Catalysed by L-serine dehydratase: D0851_07145; threonine dehydratase: ilvA.
  2-Oxoglutarate <=> L-Glutamate. L-Alanine + 2-Oxoglutarate <=> Pyruvate + L-Glutamate (R00258, EC 2.6.1.2). Catalysed by alanine-synthesizing transaminase: D0851_03760.
  (S)-1-Pyrroline-5-carboxylate => L-Proline. L-Proline + NAD+ <=> (S)-1-Pyrroline-5-carboxylate + NADH + H+ (R01248, EC 1.5.1.2). Catalysed by pyrroline-5-carboxylate reductase: D0851_15130.
  O-Phospho-L-serine => L-Cysteine. O-Phospho-L-serine + Hydrogen sulfide <=> L-Cysteine + Orthophosphate (R07274, EC 2.5.1.47). Catalysed by cysteine synthase: cysK, D0851_11800.
  O-Acetyl-L-serine => S-Sulfo-L-cysteine. O-Acetyl-L-serine + Thiosulfate <=> S-Sulfo-L-cysteine + Acetate (R03132, EC 2.5.1.144). Catalysed by S-sulfo-L-cysteine synthase (O-acetyl-L-serine-dependent): cysM (D0851_17710).
  L-Histidinol => L-Histidine. L-Histidinol + 2 NAD+ + H2O <=> L-Histidine + 2 NADH + 2 H+ (R01158, EC 1.1.1.23). Catalysed by histidinol dehydrogenase: hisD.
  L-Leucine <=> 4-Methyl-2-oxopentanoate. L-Leucine + 2-Oxoglutarate <=> 4-Methyl-2-oxopentanoate + L-Glutamate (R01090, EC 2.6.1.42). Catalysed by branched-chain amino acid aminotransferase: D0851_15965.

Modules complete in this genome:
  Valine/isoleucine biosynthesis, pyruvate => valine / 2-oxobutanoate => isoleucine (M00019)
  Serine biosynthesis, glycerate-3P => serine (M00020)
  Cysteine biosynthesis, serine => cysteine (M00021)
  Shikimate pathway, phosphoenolpyruvate + erythrose-4P => chorismate (M00022)
  Tryptophan biosynthesis, chorismate => tryptophan (M00023)
  Histidine biosynthesis, PRPP => histidine (M00026)
  Ectoine biosynthesis, aspartate => ectoine (M00033)
  Citrate cycle, first carbon oxidation, oxaloacetate => 2-oxoglutarate (M00010)
  Glycolysis, core module involving three-carbon compounds (M00002)
  PRPP biosynthesis, ribose-5P => PRPP (M00005)
  Pentose phosphate pathway, non-oxidative phase, fructose-6P => ribose-5P (M00007)
  Proline biosynthesis, glutamate => proline (M00015)
  Lysine biosynthesis, succinyl-DAP pathway, aspartate => lysine (M00016)
  Threonine biosynthesis, aspartate => homoserine => threonine (M00018)
  Isoleucine biosynthesis, threonine => 2-oxobutanoate => isoleucine (M00570)
  Leucine biosynthesis, 2-oxoisovalerate => 2-oxoisocaproate (M00432)
  Arginine biosynthesis, ornithine => arginine (M00844)
